One subsystem of filtered-Reactions.tbl (DriesClose/Validation-PaRMMoSaHN), a genome-scale metabolic model of an organism or community that the file does not name: 23 reactions and 7 genes.

1. L-serine ammonia-lyase, EC 4.3.1.17, 4.2.1.13
   L-Serine → Pyruvate + NH3  (cytosol)
   Genes: KMAKEL_00405
   KEGG R00220, R00223; MetaNetX MNXR104339

2. pyruvate:pyruvate acetaldehydetransferase (decarboxylating), EC 2.2.1.6, 4.1.3.18
   2 Pyruvate + H+ → CO2 + ALCTT  (cytosol)
   Genes: KMAKEL_08775 or KMAKEL_13665 or KMAKEL_18095
   KEGG R00006; MetaNetX MNXR106335

3. 2-Acetolactate pyruvate-lyase (carboxylating), EC 2.2.1.6, 4.1.3.18
   ALCTT + TPP ⇌ Pyruvate + 2-Hydroxyethyl-ThPP  (cytosol)
   Genes: KMAKEL_08775 or KMAKEL_13665 or KMAKEL_18095
   KEGG R03050; MetaNetX MNXR107912

4. pyruvate:thiamin diphosphate acetaldehydetransferase (decarboxylating), EC 2.2.1.6, 4.1.3.18
   Pyruvate + H+ + TPP → CO2 + 2-Hydroxyethyl-ThPP  (cytosol)
   Genes: KMAKEL_08775 or KMAKEL_13665 or KMAKEL_18095
   KEGG R00014; MetaNetX MNXR102428

5. (S)-2-Aceto-2-hydroxybutanoate pyruvate-lyase (carboxylating), EC 2.2.1.6, 4.1.3.18
   2-Hydroxyethyl-ThPP + 2-Oxobutyrate ⇌ TPP + 2-Aceto-2-hydroxybutanoate  (cytosol)
   Genes: KMAKEL_08775 or KMAKEL_13665 or KMAKEL_18095

6. (S)-2-Acetolactate pyruvate-lyase (carboxylating), EC 2.2.1.6, 4.1.3.18
   TPP + (2S)-2-hydroxy-2-methyl-3-oxobutanoate ⇌ Pyruvate + 2-Hydroxyethyl-ThPP  (cytosol)
   Genes: KMAKEL_08775 or KMAKEL_13665 or KMAKEL_18095

7. pyruvate:2-oxobutanoate acetaldehydetransferase (decarboxylating), EC 2.2.1.6, 4.1.3.18
   Pyruvate + H+ + 2-Oxobutyrate → CO2 + 2-Aceto-2-hydroxybutanoate  (cytosol)
   Genes: KMAKEL_08775 or KMAKEL_13665 or KMAKEL_18095

8. (S)-2-Aceto-2-hydroxybutanoate:NADP+ oxidoreductase (isomerizing), EC 1.1.1.86, 1.1.1.89
   2-Aceto-2-hydroxybutanoate ⇌ (R)-3-Hydroxy-3-methyl-2-oxopentanoate  (cytosol)
   Genes: KMAKEL_00840

9. (R)-2,3-Dihydroxy-3-methylpentanoate:NADP+ oxidoreductase (isomerizing), EC 1.1.1.86, 1.1.1.89
   NADP + 2,3-Dihydroxy-3-methylvalerate ⇌ H+ + NADPH + (R)-3-Hydroxy-3-methyl-2-oxopentanoate  (cytosol)
   Genes: KMAKEL_00840

10. ketol-acid reductoisomerase (2-Acetolactate), EC 1.1.1.86, 1.1.1.89
   H+ + NADPH + 2-Aceto-2-hydroxybutanoate ⇌ NADP + 2,3-Dihydroxy-3-methylvalerate  (cytosol)
   Genes: KMAKEL_00840

11. (R)-2,3-Dihydroxy-3-methylpentanoate hydro-lyase, EC 4.2.1.9
   2,3-Dihydroxy-3-methylvalerate → H2O + 3MOP  (cytosol)
   Genes: KMAKEL_18090

12. L-Isoleucine:2-oxoglutarate aminotransferase, EC 2.6.1.42
   2-Oxoglutarate + L-Isoleucine ⇌ L-Glutamate + 3MOP  (cytosol)
   Genes: KMAKEL_03075
   KEGG R02199; MetaNetX MNXR96228

13. L-Leucine:2-oxoglutarate aminotransferase, EC 2.6.1.42
   2-Oxoglutarate + L-Leucine ⇌ L-Glutamate + 4MOP  (cytosol)
   Genes: KMAKEL_03075
   KEGG R01090; MetaNetX MNXR96229

14. L-Valine:2-oxoglutarate aminotransferase, EC 2.6.1.42
   2-Oxoglutarate + L-Valine ⇌ L-Glutamate + 3-Methyl-2-oxobutanoate  (cytosol)
   Genes: KMAKEL_03075
   KEGG R01214; MetaNetX MNXR96230

15. dihydroxy-acid dehydratase (2,3-dihydroxy-3-methylpentanoate), EC 4.2.1.9
   2,3-Dihydroxy-3-methylvalerate → H2O + (R)-2-Oxo-3-methylpentanoate  (cytosol)
   Genes: KMAKEL_18090

16. pyruvate:pyruvate acetaldehydetransferase (decarboxylating), EC 2.2.1.6, 4.1.3.18
   2 Pyruvate + H+ → CO2 + (2S)-2-hydroxy-2-methyl-3-oxobutanoate  (cytosol)
   Genes: KMAKEL_08775 or KMAKEL_13665 or KMAKEL_18095

17. (R)-2,3-Dihydroxy-3-methylbutanoate:NADP+ oxidoreductase (isomerizing), EC 1.1.1.86, 1.1.1.89
   NADP + (2R)-2,3-dihydroxy-3-methylbutanoate ⇌ H+ + NADPH + (2S)-2-hydroxy-2-methyl-3-oxobutanoate  (cytosol)
   Genes: KMAKEL_00840

18. (S)-2-Acetolactate methylmutase, EC 1.1.1.86, 1.1.1.89
   (2S)-2-hydroxy-2-methyl-3-oxobutanoate ⇌ 2-Oxo-3-hydroxyisovalerate  (cytosol)
   Genes: KMAKEL_00840

19. (R)-2,3-Dihydroxy-3-methylbutanoate:NADP+ oxidoreductase (isomerizing), EC 1.1.1.86, 1.1.1.89
   NADP + 2,3-Dihydroxy-isovalerate ⇌ H+ + NADPH + 2-Oxo-3-hydroxyisovalerate  (cytosol)
   Genes: KMAKEL_00840

20. 2,3-Dihydroxy-3-methylbutanoate:NADP+ oxidoreductase (isomerizing), EC 1.1.1.86, 1.1.1.89
   ALCTT + H+ + NADPH → NADP + 2,3-Dihydroxy-isovalerate  (cytosol)
   Genes: KMAKEL_00840
   KEGG R03051; MetaNetX MNXR107913

21. 2,3-Dihydroxy-3-methylbutanoate hydro-lyase, EC 4.2.1.9
   2,3-Dihydroxy-isovalerate → H2O + 3-Methyl-2-oxobutanoate  (cytosol)
   Genes: KMAKEL_18090
   KEGG R01209; MetaNetX MNXR106867

22. L-threonine ammonia-lyase (2-oxobutanoate-forming), EC 4.3.1.19, 4.2.1.16
   L-Threonine → NH3 + 2-Oxobutyrate  (cytosol)
   Genes: KMAKEL_00405
   KEGG R00996; MetaNetX MNXR104714

23. (R)-2,3-Dihydroxy-3-methylbutanoate hydro-lyase, EC 4.2.1.9
   (2R)-2,3-dihydroxy-3-methylbutanoate → H2O + 3-Methyl-2-oxobutanoate  (cytosol)
   Genes: KMAKEL_18090

Subsystem: L-isoleucine biosynthesis I (from threonine)